One subsystem of AGORA2 Lactobacillus paracasei subsp paracasei Lpp49, a genome-scale metabolic model of Lactobacillus paracasei subsp paracasei Lpp49, version 2.01: 3 reactions and 1 gene.
Reactions are grouped by the subsystem they have in other AGORA2 strains.

reaction | equation | compartment | EC | gene rule | PMID
4-hydroxy-benzyl-alcohol dehydrogenase | 4-Hydroxy-benzyl alcohol + NAD+ <-> 4-Hydroxybenzaldehyde (iJN746) + H+ + NADH | cytoplasm | - | - | -
4 Hydroxybenzaldehyde NADP oxidoreductase | 4-Hydroxybenzaldehyde (iJN746) + H2O + NADP+ -> 4-hydroxybenzoate + 2 H+ + NADPH | cytoplasm | - | - | -
4-Nitrophenyl phosphate phosphohydrolase | 4-nitrophenyl phosphate(2-) + H2O -> H+ + phosphate + 4-Hydroxynitrobenzene, p-Nitrophenol | cytoplasm | 3.1.3.1, 3.1.3.2, 3.1.3.41 | WP_003562974.1 | -

Subsystem: Aminobenzoate degradation